Lysine metabolism in Escherichia coli KTE48
Subsystem of AGORA2 Escherichia coli KTE48, a genome-scale metabolic model of Escherichia coli KTE48, version 2.01. It holds 21 reactions and 23 genes.

1. Lysine biosynthesis AAA pathway 2/AcetylCoA to Lysine (ACCOALYS2)
   N2-Acetyl-L-aminoadipyl-delta-phosphate + NADPH → N2-Acetyl-L-aminoadipate semialdehyde + NADP+ + phosphate  (cytosol)
   Genes: WP_001585906.1 or A1S5_RS01845 or WP_000799956.1

2. N2-(D-1-carboxylethyl)-L-lysine:NADP+ oxidoreductase (L-lysine-forming) (CELYSOR)
   H2O + Lysopine + NADP+ ⇌ H+ + L-lysine + NADPH + Pyruvate  (cytosol)
   Genes: WP_001295331.1 or A1S5_RS17260

3. Lysine 2,3-aminomutase (EC 5.4.3.2) (LYSAM)
   L-lysine ⇌ (3S)-3,6-Diaminohexanoate  (cytosol)
   Genes: A1S5_RS20320

4. lysine decarboxylase (LYSDC), EC 4.1.1.18
   H+ + L-lysine → 1,5-Diaminopentane + CO2  (cytosol)
   Genes: (WP_000978649.1 or WP_001295380.1) or A1S5_RS20395 or A1S5_RS18265

5. Cadaverine aminotranferase (DAPAT)
   1,5-Diaminopentane + 2-Oxoglutarate → L-glutamate + H2O + H+ + Piperideine  (cytosol)

6. 5-aminopentanoate:2-oxoglutarate aminotransferase (APTNAT), EC 2.6.1.48
   5-Aminopentanoate + 2-Oxoglutarate ⇌ L-glutamate + 5-Oxopentanoate  (cytosol)

7. succinyldiaminopimelate transaminase (SDPTA), EC 2.6.1.17
   2-Oxoglutarate + N-Succinyl-LL-2,6-diaminoheptanedioate ⇌ L-glutamate + N-Succinyl-2-L-amino-6-oxoheptanedioate  (cytosol)
   Genes: 1182655.3.4431_8.peg

8. glutarate-semialdehyde:NAD+ oxidoreductase (OXPTNDH), EC 1.2.1.20
   H2O + NAD+ + 5-Oxopentanoate ⇌ Glutarate + 2 H+ + NADH  (cytosol)

9. glutaryl-CoA synthetase (GLCOAS), EC 6.2.1.6
   ATP + CoA + Glutarate → ADP + glutaryl-CoA(5-) + phosphate  (cytosol)

10. Piperideine dehydrogenase (PPRDNDH), EC 1.5.1
   2 H2O + NAD+ + Piperideine → 5-Aminopentanoate + H+ + NADH  (cytosol)

11. Lysine racemase (LYSR)
   L-lysine ⇌ D-lysine  (cytosol)
   Genes: A1S5_RS07175 or A1S5_RS22025

12. D-2,6-Diaminohexanoic acid 5,6-aminomutase (DAHAM)
   D-lysine ⇌ 2,5-Diaminohexanoate  (cytosol)
   Genes: WP_000045290.1

13. 4-hydroxy-tetrahydrodipicolinate synthase (4HTHDS)
   L-Aspartate 4-semialdehyde + Pyruvate ⇌ 4-hydroxy-tetrahydrodipicolinate + H2O + H+  (cytosol)
   Genes: 1182655.3.3488.peg

14. 4-hydroxy-tetrahydrodipicolinate reductase (4HTHDR)
   4-hydroxy-tetrahydrodipicolinate + H+ + NADH ⇌ H2O + NAD+ + 2,3,4,5-Tetrahydrodipicolinate  (cytosol)
   Genes: 1182655.3.882.peg

15. tetrahydrodipicolinate succinylase (THDPS), EC 2.3.1.117
   H2O + Succinyl-CoA + 2,3,4,5-Tetrahydrodipicolinate → CoA + N-Succinyl-2-L-amino-6-oxoheptanedioate  (cytosol)
   Genes: 1182655.3.1024.peg

16. N-acetyl-L,L-diaminopimelate deacetylase (DAPDA), EC 3.5.1.47
   H2O + N6-Acetyl-LL-2,6-diaminoheptanedioate ⇌ LL-2,6-Diaminoheptanedioate + Acetate  (cytosol)
   Genes: 1182655.3.197_17.peg

17. diaminopimelate epimerase (DAPE), EC 5.1.1.7
   LL-2,6-Diaminoheptanedioate ⇌ meso-2,6-Diaminoheptanedioate  (cytosol)
   Genes: WP_001160654.1 or A1S5_RS22200

18. diaminopimelate decarboxylase (DAPDC), EC 4.1.1.20
   meso-2,6-Diaminoheptanedioate + H+ → CO2 + L-lysine  (cytosol)
   Genes: 1182655.3.3193_21.peg

19. HMR 6975 (HMR_6975), EC 2.1.1.43
   S-Adenosyl-L-methionine + Peptidyl-L-lysine → Protein N6-Methyl-L-Lysine + S-Adenosyl-L-homocysteine  (cytosol)
   Genes: A1S5_RS07685

20. S-Adenosyl-L-Methionine:Cytochrome-C-L-Lysine N6-Methyltransferase (HMR_6976), EC 2.1.1.43
   Protein N6-Methyl-L-Lysine + S-Adenosyl-L-methionine → Protein N6,N6-dimethyl-L-lysine + S-Adenosyl-L-homocysteine  (cytosol)
   Genes: A1S5_RS07685

21. succinyl-diaminopimelate desuccinylase (SDPDS), EC 3.5.1.18
   H2O + N-Succinyl-LL-2,6-diaminoheptanedioate → LL-2,6-Diaminoheptanedioate + Succinate  (cytosol)
   Genes: 1182655.3.3480.peg

Genes: 1182655.3.882.peg, 1182655.3.3488.peg, WP_001585906.1, A1S5_RS01845, WP_000799956.1, WP_001295331.1, A1S5_RS17260, WP_000045290.1, 1182655.3.197_17.peg, 1182655.3.3193_21.peg, WP_001160654.1, A1S5_RS22200, A1S5_RS07685, A1S5_RS20320, WP_000978649.1, WP_001295380.1, A1S5_RS20395, A1S5_RS18265, A1S5_RS07175, A1S5_RS22025, 1182655.3.3480.peg, 1182655.3.4431_8.peg, 1182655.3.1024.peg